Cell Envelope Biosynthesis in an organism or community that the file does not name
Subsystem of bin_31_metaspades (gzampieri/coco_paper), a genome-scale metabolic model of an organism or community that the file does not name. It holds 78 reactions and 29 genes.
The model file names no subsystems; reactions are grouped by the subsystem or pathway that their identifiers have in BiGG, VMH, KEGG or MetaCyc, so a group may be only a fragment of its pathway.

1. 3-oxoacyl-[acyl-carrier-protein] reductase (n-C4:0) (3OAR40), EC 1.1.1.100
   Acetoacetyl-ACP + H+ + Nicotinamide adenine dinucleotide phosphate - reduced ⇌ (3R)-3-Hydroxyacyl-[acyl-carrier protein] + Nicotinamide adenine dinucleotide phosphate  (cytosol)
   Genes: bin_31_metaspades__49_3

2. 3-hydroxyacyl-[acyl-carrier-protein] dehydratase (n-C4:0) (3HAD40), EC 4.2.1.58
   (3R)-3-Hydroxyacyl-[acyl-carrier protein] → But-2-enoyl-[acyl-carrier protein] + H2O  (cytosol)
   Genes: bin_31_metaspades__5_55

3. Enoyl-[acyl-carrier-protein] reductase (NADH) (n-C4:0) (EAR40x), EC 2.3.1.-
   But-2-enoyl-[acyl-carrier protein] + H+ + Nicotinamide adenine dinucleotide - reduced → Butyryl-ACP (n-C4:0ACP) + Nicotinamide adenine dinucleotide  (cytosol)
   Genes: bin_31_metaspades__56_4

4. 3-oxoacyl-[acyl-carrier-protein] synthase (n-C6:0) (3OAS60), EC 2.3.1.86
   Butyryl-ACP (n-C4:0ACP) + H+ + Malonyl-[acyl-carrier protein] → 3-Oxohexanoyl-[acyl-carrier protein] + Acyl carrier protein + CO2  (cytosol)
   Genes: bin_31_metaspades__49_1 or bin_31_metaspades__49_5

5. 3-oxoacyl-[acyl-carrier-protein] reductase (n-C6:0) (3OAR60), EC 2.3.1.86
   3-Oxohexanoyl-[acyl-carrier protein] + H+ + Nicotinamide adenine dinucleotide phosphate - reduced ⇌ (R)-3-Hydroxyhexanoyl-[acyl-carrier protein] + Nicotinamide adenine dinucleotide phosphate  (cytosol)
   Genes: bin_31_metaspades__49_3

6. 3-hydroxyacyl-[acyl-carrier-protein] dehydratase (n-C6:0) (3HAD60), EC 4.2.1.59
   (R)-3-Hydroxyhexanoyl-[acyl-carrier protein] → H2O + Trans-Hex-2-enoyl-[acyl-carrier protein]  (cytosol)
   Genes: bin_31_metaspades__5_55

7. Enoyl-[acyl-carrier-protein] reductase (NADH) (n-C6:0) (EAR60x), EC 2.3.1.-
   H+ + Nicotinamide adenine dinucleotide - reduced + Trans-Hex-2-enoyl-[acyl-carrier protein] → Hexanoyl-ACP (n-C6:0ACP) + Nicotinamide adenine dinucleotide  (cytosol)
   Genes: bin_31_metaspades__56_4

8. 3-oxoacyl-[acyl-carrier-protein] synthase (n-C8:0) (3OAS80), EC 2.3.1.86
   H+ + Hexanoyl-ACP (n-C6:0ACP) + Malonyl-[acyl-carrier protein] → 3-Oxooctanoyl-[acyl-carrier protein] + Acyl carrier protein + CO2  (cytosol)
   Genes: bin_31_metaspades__49_1 or bin_31_metaspades__49_5

9. 3-oxoacyl-[acyl-carrier-protein] reductase (n-C8:0) (3OAR80), EC 2.3.1.86
   3-Oxooctanoyl-[acyl-carrier protein] + H+ + Nicotinamide adenine dinucleotide phosphate - reduced ⇌ (R)-3-Hydroxyoctanoyl-[acyl-carrier protein] + Nicotinamide adenine dinucleotide phosphate  (cytosol)
   Genes: bin_31_metaspades__49_3

10. 3-hydroxyacyl-[acyl-carrier-protein] dehydratase (n-C8:0) (3HAD80), EC 4.2.1.59
   (R)-3-Hydroxyoctanoyl-[acyl-carrier protein] → H2O + Trans-Oct-2-enoyl-[acyl-carrier protein]  (cytosol)
   Genes: bin_31_metaspades__5_55

11. Enoyl-[acyl-carrier-protein] reductase (NADH) (n-C8:0) (EAR80x), EC 2.3.1.-
   H+ + Nicotinamide adenine dinucleotide - reduced + Trans-Oct-2-enoyl-[acyl-carrier protein] → Nicotinamide adenine dinucleotide + Octanoyl-ACP (n-C8:0ACP)  (cytosol)
   Genes: bin_31_metaspades__56_4

12. 3-oxoacyl-[acyl-carrier-protein] synthase (n-C10:0) (3OAS100), EC 2.3.1.86
   H+ + Malonyl-[acyl-carrier protein] + Octanoyl-ACP (n-C8:0ACP) → 3-Oxodecanoyl-[acyl-carrier protein] + Acyl carrier protein + CO2  (cytosol)
   Genes: bin_31_metaspades__49_1 or bin_31_metaspades__49_5

13. 3-oxoacyl-[acyl-carrier-protein] reductase (n-C10:0) (3OAR100), EC 2.3.1.86
   3-Oxodecanoyl-[acyl-carrier protein] + H+ + Nicotinamide adenine dinucleotide phosphate - reduced ⇌ (R)-3-Hydroxydecanoyl-[acyl-carrier protein] + Nicotinamide adenine dinucleotide phosphate  (cytosol)
   Genes: bin_31_metaspades__49_3

14. 3-hydroxyacyl-[acyl-carrier-protein] dehydratase (n-C10:0) (3HAD100), EC 4.2.1.59
   (R)-3-Hydroxydecanoyl-[acyl-carrier protein] → H2O + Trans-Dec-2-enoyl-[acyl-carrier protein]  (cytosol)
   Genes: bin_31_metaspades__5_55

15. Enoyl-[acyl-carrier-protein] reductase (NADH) (n-C10:0) (EAR100x), EC 2.3.1.-
   H+ + Nicotinamide adenine dinucleotide - reduced + Trans-Dec-2-enoyl-[acyl-carrier protein] → Decanoyl-ACP (n-C10:0ACP) + Nicotinamide adenine dinucleotide  (cytosol)
   Genes: bin_31_metaspades__56_4

16. 3-oxoacyl-[acyl-carrier-protein] synthase (n-C12:0) (3OAS120), EC 2.3.1.86
   Decanoyl-ACP (n-C10:0ACP) + H+ + Malonyl-[acyl-carrier protein] → 3-Oxododecanoyl-[acyl-carrier protein] + Acyl carrier protein + CO2  (cytosol)
   Genes: bin_31_metaspades__49_1 or bin_31_metaspades__49_5

17. 3-oxoacyl-[acyl-carrier-protein] reductase (n-C12:0) (3OAR120), EC 2.3.1.86
   3-Oxododecanoyl-[acyl-carrier protein] + H+ + Nicotinamide adenine dinucleotide phosphate - reduced ⇌ (R)-3-Hydroxydodecanoyl-[acyl-carrier protein] + Nicotinamide adenine dinucleotide phosphate  (cytosol)
   Genes: bin_31_metaspades__49_3

18. 3-hydroxyacyl-[acyl-carrier-protein] dehydratase (n-C12:0) (3HAD120), EC 4.2.1.59
   (R)-3-Hydroxydodecanoyl-[acyl-carrier protein] → H2O + Trans-Dodec-2-enoyl-[acyl-carrier protein]  (cytosol)
   Genes: bin_31_metaspades__5_55

19. Enoyl-[acyl-carrier-protein] reductase (NADH) (n-C12:0) (EAR120x), EC 2.3.1.-
   H+ + Nicotinamide adenine dinucleotide - reduced + Trans-Dodec-2-enoyl-[acyl-carrier protein] → Dodecanoyl-ACP (n-C12:0ACP) + Nicotinamide adenine dinucleotide  (cytosol)
   Genes: bin_31_metaspades__56_4

20. 3-oxoacyl-[acyl-carrier-protein] synthase (n-C14:0) (3OAS140), EC 2.3.1.86
   Dodecanoyl-ACP (n-C12:0ACP) + H+ + Malonyl-[acyl-carrier protein] → 3-Oxotetradecanoyl-[acyl-carrier protein] + Acyl carrier protein + CO2  (cytosol)
   Genes: bin_31_metaspades__49_1 or bin_31_metaspades__49_5

21. 3-oxoacyl-[acyl-carrier-protein] reductase (n-C14:0) (3OAR140), EC 2.3.1.86
   3-Oxotetradecanoyl-[acyl-carrier protein] + H+ + Nicotinamide adenine dinucleotide phosphate - reduced ⇌ (R)-3-Hydroxytetradecanoyl-[acyl-carrier protein] + Nicotinamide adenine dinucleotide phosphate  (cytosol)
   Genes: bin_31_metaspades__49_3

22. 3-hydroxyacyl-[acyl-carrier-protein] dehydratase (n-C14:0) (3HAD140), EC 4.2.1.59
   (R)-3-Hydroxytetradecanoyl-[acyl-carrier protein] → H2O + Trans-Tetradec-2-enoyl-[acyl-carrier protein]  (cytosol)
   Genes: bin_31_metaspades__5_55

23. Enoyl-[acyl-carrier-protein] reductase (NADH) (n-C14:0) (EAR140x), EC 2.3.1.-
   H+ + Nicotinamide adenine dinucleotide - reduced + Trans-Tetradec-2-enoyl-[acyl-carrier protein] → Myristoyl-ACP (n-C14:0ACP) + Nicotinamide adenine dinucleotide  (cytosol)
   Genes: bin_31_metaspades__56_4

24. 3-oxoacyl-[acyl-carrier-protein] synthase (n-C16:0) (3OAS160), EC 2.3.1.86
   H+ + Malonyl-[acyl-carrier protein] + Myristoyl-ACP (n-C14:0ACP) → 3-Oxohexadecanoyl-[acyl-carrier protein] + Acyl carrier protein + CO2  (cytosol)
   Genes: bin_31_metaspades__49_1 or bin_31_metaspades__49_5

25. 3-oxoacyl-[acyl-carrier-protein] reductase (n-C16:0) (3OAR160), EC 2.3.1.86
   3-Oxohexadecanoyl-[acyl-carrier protein] + H+ + Nicotinamide adenine dinucleotide phosphate - reduced ⇌ R-3-hydroxypalmitoyl-[acyl-carrier protein] + Nicotinamide adenine dinucleotide phosphate  (cytosol)
   Genes: bin_31_metaspades__49_3

26. 3-hydroxyacyl-[acyl-carrier-protein] dehydratase (n-C16:0) (3HAD160), EC 4.2.1.59
   R-3-hydroxypalmitoyl-[acyl-carrier protein] → H2O + Trans-Hexadec-2-enoyl-[acyl-carrier protein]  (cytosol)
   Genes: bin_31_metaspades__5_55

27. Enoyl-[acyl-carrier-protein] reductase (NADH) (n-C16:0) (EAR160x), EC 1.3.1.9
   H+ + Nicotinamide adenine dinucleotide - reduced + Trans-Hexadec-2-enoyl-[acyl-carrier protein] → Nicotinamide adenine dinucleotide + Palmitoyl-ACP (n-C16:0ACP)  (cytosol)
   Genes: bin_31_metaspades__56_4

28. 3-oxoacyl-[acyl-carrier-protein] synthase (n-C18:0) (3OAS180), EC 2.3.1.41
   H+ + Malonyl-[acyl-carrier protein] + Palmitoyl-ACP (n-C16:0ACP) → 3-Oxooctadecanoyl-[acyl-carrier protein] + Acyl carrier protein + CO2  (cytosol)
   Genes: bin_31_metaspades__49_1 or bin_31_metaspades__49_5

29. 3-oxoacyl-[acyl-carrier-protein] reductase (n-C18:0) (3OAR180), EC 1.1.1.100
   3-Oxooctadecanoyl-[acyl-carrier protein] + H+ + Nicotinamide adenine dinucleotide phosphate - reduced ⇌ (R)-3-Hydroxyoctadecanoyl-[acyl-carrier protein] + Nicotinamide adenine dinucleotide phosphate  (cytosol)
   Genes: bin_31_metaspades__49_3

30. 3-hydroxyacyl-[acyl-carrier-protein] dehydratase (n-C18:0) (3HAD180), EC 4.2.1.61
   (R)-3-Hydroxyoctadecanoyl-[acyl-carrier protein] → H2O + Trans-octadec-2-enoyl-[acyl-carrier protein]  (cytosol)
   Genes: bin_31_metaspades__5_55

31. Enoyl-[acyl-carrier-protein] reductase (NADH) (n-C18:0) (EAR180x), EC 1.3.1.9
   H+ + Nicotinamide adenine dinucleotide - reduced + Trans-octadec-2-enoyl-[acyl-carrier protein] → Nicotinamide adenine dinucleotide + Octadecanoyl-ACP (n-C18:0ACP)  (cytosol)
   Genes: bin_31_metaspades__56_4

32. Acyl-[acyl-carrier-protein] synthetase  (n-C16:1) (AACPS4)
   Acyl carrier protein + ATP + Hexadecenoate (n-C16:1) → AMP + Cis-hexadec-9-enoyl-[acyl-carrier protein] (n-C16:1) + Diphosphate  (cytosol)

33. 3-oxoacyl-[acyl-carrier-protein] synthase (n-C18:1) (3OAS181), EC 2.3.1.179
   H+ + Cis-hexadec-9-enoyl-[acyl-carrier protein] (n-C16:1) + Malonyl-[acyl-carrier protein] → 3-oxo-cis-vacc-11-enoyl-[acyl-carrier protein] + Acyl carrier protein + CO2  (cytosol)
   Genes: bin_31_metaspades__49_1 or bin_31_metaspades__49_5

34. 3-oxoacyl-[acyl-carrier-protein] reductase (n-C18:1) (3OAR181), EC 1.1.1.100
   3-oxo-cis-vacc-11-enoyl-[acyl-carrier protein] + H+ + Nicotinamide adenine dinucleotide phosphate - reduced → (R)-3-hydroxy-cis-vacc-11-enoyl-[acyl-carrier protein] + Nicotinamide adenine dinucleotide phosphate  (cytosol)
   Genes: bin_31_metaspades__49_3

35. 3-hydroxyacyl-[acyl-carrier-protein] dehydratase (n-C18:1) (3HAD181), EC 4.2.1.61
   (R)-3-hydroxy-cis-vacc-11-enoyl-[acyl-carrier protein] → H2O + Trans-3-cis-11-vacceoyl-[acyl-carrier protein]  (cytosol)
   Genes: bin_31_metaspades__5_55

36. Enoyl-[acyl-carrier-protein] reductase (NADH) (n-C18:1) (EAR181x), EC 1.3.1.9
   H+ + Nicotinamide adenine dinucleotide - reduced + Trans-3-cis-11-vacceoyl-[acyl-carrier protein] → Nicotinamide adenine dinucleotide + Cis-octadec-11-enoyl-[acyl-carrier protein] (n-C18:1)  (cytosol)
   Genes: bin_31_metaspades__56_4

37. Trans-2-decenoyl-ACP isomerase (T2DECAI)
   Trans-Dec-2-enoyl-[acyl-carrier protein] ⇌ Cis-dec-3-enoyl-[acyl-carrier protein] (n-C10:1)  (cytosol)
   Genes: bin_31_metaspades__5_55

38. 3-oxoacyl-[acyl-carrier-protein] synthase (n-C12:1) (3OAS121), EC 2.3.1.41
   Cis-dec-3-enoyl-[acyl-carrier protein] (n-C10:1) + H+ + Malonyl-[acyl-carrier protein] → 3-oxo-cis-dodec-5-enoyl-[acyl-carrier protein] + Acyl carrier protein + CO2  (cytosol)
   Genes: bin_31_metaspades__49_1 or bin_31_metaspades__49_5

39. 3-oxoacyl-[acyl-carrier-protein] reductase (n-C12:1) (3OAR121), EC 1.1.1.100
   3-oxo-cis-dodec-5-enoyl-[acyl-carrier protein] + H+ + Nicotinamide adenine dinucleotide phosphate - reduced → (R)-3-hydroxy-cis-dodec-5-enoyl-[acyl-carrier protein] + Nicotinamide adenine dinucleotide phosphate  (cytosol)
   Genes: bin_31_metaspades__49_3

40. 3-hydroxyacyl-[acyl-carrier-protein] dehydratase (n-C12:1) (3HAD121), EC 4.2.1.61
   (R)-3-hydroxy-cis-dodec-5-enoyl-[acyl-carrier protein] → H2O + Trans-3-cis-5-dodecenoyl-[acyl-carrier protein]  (cytosol)
   Genes: bin_31_metaspades__5_55

41. Enoyl-[acyl-carrier-protein] reductase (NADH) (n-C12:1) (EAR121x), EC 1.3.1.9
   H+ + Nicotinamide adenine dinucleotide - reduced + Trans-3-cis-5-dodecenoyl-[acyl-carrier protein] → Cis-dodec-5-enoyl-[acyl-carrier protein] (n-C12:1) + Nicotinamide adenine dinucleotide  (cytosol)
   Genes: bin_31_metaspades__56_4

42. 3-oxoacyl-[acyl-carrier-protein] synthase (n-C14:1) (3OAS141), EC 2.3.1.41
   Cis-dodec-5-enoyl-[acyl-carrier protein] (n-C12:1) + H+ + Malonyl-[acyl-carrier protein] → 3-oxo-cis-myristol-7-eoyl-[acyl-carrier protein] + Acyl carrier protein + CO2  (cytosol)
   Genes: bin_31_metaspades__49_1 or bin_31_metaspades__49_5

43. 3-oxoacyl-[acyl-carrier-protein] reductase (n-C14:1) (3OAR141), EC 1.1.1.100
   3-oxo-cis-myristol-7-eoyl-[acyl-carrier protein] + H+ + Nicotinamide adenine dinucleotide phosphate - reduced → (R)-3-hydroxy-cis-myristol-7-eoyl-[acyl-carrier protein] + Nicotinamide adenine dinucleotide phosphate  (cytosol)
   Genes: bin_31_metaspades__49_3

44. 3-hydroxyacyl-[acyl-carrier-protein] dehydratase (n-C14:1) (3HAD141), EC 4.2.1.61
   (R)-3-hydroxy-cis-myristol-7-eoyl-[acyl-carrier protein] → H2O + Trans-3-cis-7-myristoleoyl-[acyl-carrier protein]  (cytosol)
   Genes: bin_31_metaspades__5_55

45. Enoyl-[acyl-carrier-protein] reductase (NADH) (n-C14:1) (EAR141x), EC 1.3.1.9
   H+ + Nicotinamide adenine dinucleotide - reduced + Trans-3-cis-7-myristoleoyl-[acyl-carrier protein] → Nicotinamide adenine dinucleotide + Cis-tetradec-7-enoyl-[acyl-carrier protein] (n-C14:1)  (cytosol)
   Genes: bin_31_metaspades__56_4

46. 3-oxoacyl-[acyl-carrier-protein] synthase (n-C16:1) (3OAS161), EC 2.3.1.41
   H+ + Malonyl-[acyl-carrier protein] + Cis-tetradec-7-enoyl-[acyl-carrier protein] (n-C14:1) → 3-oxo-cis-palm-9-eoyl-[acyl-carrier protein] + Acyl carrier protein + CO2  (cytosol)
   Genes: bin_31_metaspades__49_1 or bin_31_metaspades__49_5

47. 3-oxoacyl-[acyl-carrier-protein] reductase (n-C16:1) (3OAR161), EC 1.1.1.100
   3-oxo-cis-palm-9-eoyl-[acyl-carrier protein] + H+ + Nicotinamide adenine dinucleotide phosphate - reduced → (R)-3-hydroxy-cis-palm-9-eoyl-[acyl-carrier protein] + Nicotinamide adenine dinucleotide phosphate  (cytosol)
   Genes: bin_31_metaspades__49_3

48. 3-hydroxyacyl-[acyl-carrier-protein] dehydratase (n-C16:1) (3HAD161), EC 4.2.1.61
   (R)-3-hydroxy-cis-palm-9-eoyl-[acyl-carrier protein] → H2O + Trans-3-cis-9-palmitoleoyl-[acyl-carrier protein]  (cytosol)
   Genes: bin_31_metaspades__5_55

49. Enoyl-[acyl-carrier-protein] reductase (NADH) (n-C16:1) (EAR161x), EC 1.3.1.9
   H+ + Nicotinamide adenine dinucleotide - reduced + Trans-3-cis-9-palmitoleoyl-[acyl-carrier protein] → Cis-hexadec-9-enoyl-[acyl-carrier protein] (n-C16:1) + Nicotinamide adenine dinucleotide  (cytosol)
   Genes: bin_31_metaspades__56_4

50. D-alanine-D-alanine ligase (reversible) (ALAALAr), EC 6.3.2.4
   2 D-Alanine + ATP ⇌ ADP + D-Alanyl-D-alanine + H+ + Phosphate  (cytosol)
   Genes: bin_31_metaspades__1_66 or bin_31_metaspades__27_26 or bin_31_metaspades__4_42

51. UDP-N-acetylmuramoyl-L-alanyl-D-glutamyl-meso-2,6-diaminopimeloyl-D-alanyl-D-alanine synthetase (UGMDDS), EC 6.3.2.10
   D-Alanyl-D-alanine + ATP + UDP-N-acetylmuramoyl-L-alanyl-D-gamma-glutamyl-meso-2,6-diaminopimelate → ADP + H+ + Phosphate + UDP-N-acetylmuramoyl-L-alanyl-D-glutamyl-meso-2,6-diaminopimeloyl-D-alanyl-D-alanine  (cytosol)
   Genes: bin_31_metaspades__18_13 or bin_31_metaspades__1_61

52. Phospho-N-acetylmuramoyl-pentapeptide-transferase (meso-2,6-diaminopimelate) (PAPPT3), EC 2.7.8.13
   Undecaprenyl phosphate + UDP-N-acetylmuramoyl-L-alanyl-D-glutamyl-meso-2,6-diaminopimeloyl-D-alanyl-D-alanine → Undecaprenyl-diphospho-N-acetylmuramoyl-L-alanyl-D-glutamyl-meso-2,6-diaminopimeloyl-D-alanyl-D-alanine + UMP  (cytosol)
   Genes: bin_31_metaspades__236_1

53. UDP-N-acetylglucosamine-N-acetylmuramyl-(pentapeptide)pyrophosphoryl-undecaprenol N-acetylglucosamine transferase (UAGPT3), EC 2.4.1.227
   UDP-N-acetyl-D-glucosamine + Undecaprenyl-diphospho-N-acetylmuramoyl-L-alanyl-D-glutamyl-meso-2,6-diaminopimeloyl-D-alanyl-D-alanine → H+ + Undecaprenyl-diphospho-N-acetylmuramoyl-(N-acetylglucosamine)-L-ala-D-glu-meso-2,6-diaminopimeloyl-D-ala-D-ala + UDP  (cytosol)
   Genes: bin_31_metaspades__64_5

54. PBP substrate translocator (UAAGMDt)
   Undecaprenyl-diphospho-N-acetylmuramoyl-(N-acetylglucosamine)-L-ala-D-glu-meso-2,6-diaminopimeloyl-D-ala-D-ala [cytosol] ⇌ Undecaprenyl-diphospho-N-acetylmuramoyl-(N-acetylglucosamine)-L-ala-D-glu-meso-2,6-diaminopimeloyl-D-ala-D-ala [extracellular space]
   Genes: bin_31_metaspades__5_4

55. Fatty-acid-CoA thioesterase (tetradecanoate) (FACOAE140), EC 3.1.2.2
   H2O + Tetradecanoyl-CoA (n-C14:0CoA) → Coenzyme A + H+ + Tetradecanoate (n-C14:0)  (cytosol)

56. Fatty-acid-CoA ligase (tetradecenoate transport via vectoral Co-A coupling) (FACOAL141t2pp)
   ATP [cytosol] + Coenzyme A [cytosol] + H+ [periplasm] + Tetradecenoate (n-C14:1) [periplasm] → AMP [cytosol] + H+ [cytosol] + Diphosphate [cytosol] + Tetradecenoyl-CoA (n-C14:1CoA) [cytosol]

57. Fatty-acid-CoA thioesterase (tetradecenoate) (FACOAE141)
   H2O + Tetradecenoyl-CoA (n-C14:1CoA) → Coenzyme A + H+ + Tetradecenoate (n-C14:1)  (cytosol)

58. Fatty-acid-CoA ligase (hexadecenoate transport via vectoral Co-A coupling) (FACOAL161t2pp)
   ATP [cytosol] + Coenzyme A [cytosol] + H+ [periplasm] + Hexadecenoate (n-C16:1) [periplasm] → AMP [cytosol] + H+ [cytosol] + Hexadecenoyl-CoA (n-C16:1CoA) [cytosol] + Diphosphate [cytosol]

59. Fatty-acid-CoA thioesterase (hexadecenoate) (FACOAE161)
   H2O + Hexadecenoyl-CoA (n-C16:1CoA) → Coenzyme A + H+ + Hexadecenoate (n-C16:1)  (cytosol)

60. Glucosamine-1-phosphate N-acetyltransferase (G1PACT), EC 2.3.1.157
   Acetyl-CoA + D-Glucosamine 1-phosphate → N-Acetyl-D-glucosamine 1-phosphate + Coenzyme A + H+  (cytosol)
   Genes: bin_31_metaspades__247_1

61. UDP-N-acetylglucosamine diphosphorylase (UAGDP), EC 2.7.7.23
   N-Acetyl-D-glucosamine 1-phosphate + H+ + UTP → Diphosphate + UDP-N-acetyl-D-glucosamine  (cytosol)
   Genes: bin_31_metaspades__247_1

62. UDP-N-acetylglucosamine 1-carboxyvinyltransferase (UAGCVT), EC 2.5.1.7
   Phosphoenolpyruvate + UDP-N-acetyl-D-glucosamine → Phosphate + UDP-N-acetyl-3-O-(1-carboxyvinyl)-D-glucosamine  (cytosol)
   Genes: bin_31_metaspades__1_65 or bin_31_metaspades__87_5

63. UDP-N-acetylenolpyruvoylglucosamine reductase (UAPGR), EC 1.3.1.98
   H+ + Nicotinamide adenine dinucleotide phosphate - reduced + UDP-N-acetyl-3-O-(1-carboxyvinyl)-D-glucosamine → Nicotinamide adenine dinucleotide phosphate + UDP-N-acetylmuramate  (cytosol)
   Genes: bin_31_metaspades__1_64

64. UDP-N-acetylmuramoyl-L-alanine synthetase (UAMAS), EC 6.3.2.8
   L-Alanine + ATP + UDP-N-acetylmuramate → ADP + H+ + Phosphate + UDP-N-acetylmuramoyl-L-alanine  (cytosol)
   Genes: bin_31_metaspades__1_63

65. UDP-N-acetylmuramoyl-L-alanyl-D-glutamate synthetase (UAMAGS), EC 6.3.2.9
   ATP + D-Glutamate + UDP-N-acetylmuramoyl-L-alanine → ADP + H+ + Phosphate + UDP-N-acetylmuramoyl-L-alanyl-D-glutamate  (cytosol)
   Genes: bin_31_metaspades__135_3

66. UDP-N-acetylmuramoyl-L-alanyl-D-glutamyl-meso-2,6-diaminopimelate synthetase (UAAGDS), EC 6.3.2.13
   Meso-2,6-Diaminoheptanedioate + ATP + UDP-N-acetylmuramoyl-L-alanyl-D-glutamate → ADP + H+ + Phosphate + UDP-N-acetylmuramoyl-L-alanyl-D-gamma-glutamyl-meso-2,6-diaminopimelate  (cytosol)
   Genes: bin_31_metaspades__7_43

67. UTP-glucose-1-phosphate uridylyltransferase (irreversible) (GALUi), EC 2.7.7.9
   D-Glucose 1-phosphate + H+ + UTP → Diphosphate + UDPglucose  (cytosol)
   Genes: bin_31_metaspades__16_28 or bin_31_metaspades__42_15

68. UDPglucose 6-dehydrogenase (UDPGD), EC 1.1.1.22
   H2O + 2 Nicotinamide adenine dinucleotide + UDPglucose → 3 H+ + 2 Nicotinamide adenine dinucleotide - reduced + UDP-D-glucuronate  (cytosol)
   Genes: bin_31_metaspades__42_14

69. GDP-mannose mannosyl hydrolase (GDPMNH)
   GDP-D-mannose + H2O → GDP + H+ + D-Mannose  (cytosol)

70. Glutamine-fructose-6-phosphate transaminase (GF6PTA), EC 2.6.1.16
   D-Fructose 6-phosphate + L-Glutamine → D-Glucosamine 6-phosphate + L-Glutamate  (cytosol)
   Genes: bin_31_metaspades__76_7 or bin_31_metaspades__83_4

71. Phosphoglucosamine mutase (PGAMT), EC 5.4.2.10
   D-Glucosamine 1-phosphate ⇌ D-Glucosamine 6-phosphate  (cytosol)
   Genes: bin_31_metaspades__83_2

72. Glutamate racemase (GLUR), EC 5.1.1.3
   D-Glutamate ⇌ L-Glutamate  (cytosol)
   Genes: bin_31_metaspades__4_39

73. Murein D,D-carboxypeptidase (murein5px4p) (periplasm) (MDDCP1ex), EC 3.4.16.4
   H2O + Two disacharide linked murein units, pentapeptide crosslinked tetrapeptide (A2pm->D-ala) (middle of chain) → D-Alanine + Two disacharide linked murein units, tetrapeptide corsslinked tetrapeptide (A2pm->D-ala) (middle of chain)  (extracellular space)
   Genes: bin_31_metaspades__173_1

74. Murein D,D-carboxypeptidase (murein5px4px4p) (periplasm) (MDDCP2ex), EC 3.4.16.4
   H2O + Three disacharide linked murein units (pentapeptide crosslinked tetrapeptide (A2pm->D-ala) tetrapeptide corsslinked tetrapeptide (A2pm->D-ala)) (middle of chain) → D-Alanine + Three disacharide linked murein units (tetrapeptide crosslinked tetrapeptide (A2pm->D-ala) & tetrapeptide corsslinked tetrapeptide (A2pm->D-ala)) (middle of chain)  (extracellular space)
   Genes: bin_31_metaspades__173_1

75. Murein D,D-carboxypeptidase (murein5p5p) (periplasm) (MDDCP3ex), EC 3.4.16.4
   H2O + Two linked disacharide pentapeptide murein units (uncrosslinked, middle of chain) → D-Alanine + Two linked disacharide pentapeptide and tetrapeptide murein units (uncrosslinked, middle of chain)  (extracellular space)
   Genes: bin_31_metaspades__173_1

76. Murein D,D-carboxypeptidase (murein5p4p) (periplasm) (MDDCP4ex), EC 3.4.16.4
   H2O + Two linked disacharide pentapeptide and tetrapeptide murein units (uncrosslinked, middle of chain) → D-Alanine + Two linked disacharide tetrapeptide murein units (uncrosslinked, middle of chain)  (extracellular space)
   Genes: bin_31_metaspades__173_1

77. Murein D,D-carboxypeptidase (murein5p3p) (periplasm) (MDDCP5ex), EC 3.4.16.4
   H2O + Two linked disacharide pentapeptide and tripeptide murein units (uncrosslinked, middle of chain) → D-Alanine + Two linked disacharide tetrapeptide and tripeptide murein units (uncrosslinked, middle of chain)  (extracellular space)
   Genes: bin_31_metaspades__173_1

78. Undecaprenyl-diphosphatase (UDCPDP)
   H2O + Undecaprenyl diphosphate → H+ + Phosphate + Undecaprenyl phosphate  (cytosol)
   Genes: bin_31_metaspades__1_38

Genes: bin_31_metaspades__5_55, bin_31_metaspades__49_3, bin_31_metaspades__49_1, bin_31_metaspades__49_5, bin_31_metaspades__1_66, bin_31_metaspades__27_26, bin_31_metaspades__4_42, bin_31_metaspades__56_4, bin_31_metaspades__247_1, bin_31_metaspades__16_28, bin_31_metaspades__42_15, bin_31_metaspades__76_7, bin_31_metaspades__83_4, bin_31_metaspades__4_39, bin_31_metaspades__173_1, bin_31_metaspades__236_1, bin_31_metaspades__83_2, bin_31_metaspades__7_43, bin_31_metaspades__5_4, bin_31_metaspades__1_65, bin_31_metaspades__87_5, bin_31_metaspades__64_5, bin_31_metaspades__135_3, bin_31_metaspades__1_63, bin_31_metaspades__1_64, bin_31_metaspades__1_38, bin_31_metaspades__42_14, bin_31_metaspades__18_13, bin_31_metaspades__1_61